Pathway: Carbapenem biosynthesis - Burkholderia pseudomallei 1106a
KEGG pathway bpl00332
Organism: Burkholderia pseudomallei 1106a (Prokaryotes > Bacteria > Betaproteobacteria > Burkholderia)
Projected from a reference pathway through KEGG orthologs, so not all of it need apply to this organism.
Only part of this genome's gene assignments is listed here.
Class: Metabolism > Biosynthesis of other secondary metabolites

Carbapenems are broad-spectrum beta-lactam antibiotics, which are often considered as the antibiotics of last resort. A naturally occurring carbapenem, thienamycin, was first discovered in Streptomyces cattleya. This diagram shows how a simple carbapenem, carbapenem-3-carboxylate, is synthesized from malonyl-CoA and pyrroline-5-carboxylate. For structurally complex carbapenems, such as thienamycin, olivanic acid, epi-thienamycin and carbapenems of the OA-6129 group, uncertainty remains about the mechanism and timing for the inversion of the C-5 carbapenam bridgehead, the desaturation of the C-2/C-3 bond and the attachment of the C-2 and C-6 side chains.

Reactions:
* L-Glutamate => L-Glutamyl 5-phosphate. ATP + L-Glutamate <=> ADP + L-Glutamyl 5-phosphate (R00239, EC 2.7.2.11). Catalysed by glutamate 5-kinase: proB (BURPS1106A_3523).
* L-Glutamyl 5-phosphate => L-Glutamate 5-semialdehyde. L-Glutamate 5-semialdehyde + Orthophosphate + NADP+ <=> L-Glutamyl 5-phosphate + NADPH + H+ (R03313, EC 1.2.1.41). Catalysed by glutamate-5-semialdehyde dehydrogenase: proA (BURPS1106A_3447).
